Pathway: Lysine degradation - Salmonella enterica subsp. enterica serovar Paratyphi B
KEGG pathway spq00310
Organism: Salmonella enterica subsp. enterica serovar Paratyphi B (Prokaryotes > Bacteria > Enterobacteria > Salmonella)
Derived from the reference map by orthology, which does not show that the pathway is active here.
Class: Metabolism > Amino acid metabolism

## Lysine degradation, bacteria, L-lysine => succinate (module M00956, complete in this genome)
1) L-Lysine => Cadaverine. L-Lysine <=> Cadaverine + CO2 (R00462, EC 4.1.1.18). Catalysed by lysine decarboxylase: SPAB_00299, SPAB_00369.
2) Cadaverine => 5-Aminopentanal. Cadaverine + 2-Oxoglutarate <=> 5-Aminopentanal + L-Glutamate (R12214, EC 2.6.1.82). Catalysed by putrescine aminotransferase: SPAB_04016.
3) 5-Aminopentanal => 5-Aminopentanoate. 5-Aminopentanal + NAD+ + H2O <=> 5-Aminopentanoate + NADH + H+ (R12215, EC 1.2.1.19). Catalysed by aminobutyraldehyde dehydrogenase: SPAB_01688.
4) 5-Aminopentanoate <=> 5-Oxopentanoate. 5-Aminopentanoate + 2-Oxoglutarate <=> 5-Oxopentanoate + L-Glutamate (R02274, EC 2.6.1.48). Catalysed by 4-aminobutyrate aminotransferase / (S)-3-amino-2-methylpropionate transaminase / 5-aminovalerate transaminase: SPAB_03468.
5) 5-Oxopentanoate <=> Glutarate. 5-Oxopentanoate + NAD+ + H2O <=> Glutarate + NADH + H+ (R02401, EC 1.2.1.20). Catalysed by succinate-semialdehyde dehydrogenase / glutarate-semialdehyde dehydrogenase: SPAB_03467, SPAB_05689.
6) Glutarate + 2-Oxoglutarate => (S)-2-Hydroxyglutarate + Succinate. Glutarate + 2-Oxoglutarate + Oxygen <=> (S)-2-Hydroxyglutarate + Succinate + CO2 (R12216, EC 1.14.11.64). Catalysed by glutarate dioxygenase: SPAB_03465.
7) (S)-2-Hydroxyglutarate => 2-Oxoglutarate. (S)-2-Hydroxyglutarate + Quinone <=> 2-Oxoglutarate + Hydroquinone (R12217, EC 1.1.5.13). Catalysed by (S)-2-hydroxyglutarate dehydrogenase: SPAB_03466.

## Lysine degradation, bacteria, L-lysine => glutarate => succinate/acetyl-CoA (module M00957, partly present)
1) L-Lysine => 5-Aminopentanamide. Reaction R00449. No gene is listed for this step.
2) 5-Aminopentanamide => 5-Aminopentanoate. Reaction R02273. No gene is listed for this step.
3) 5-Aminopentanoate <=> 5-Oxopentanoate. Reaction R02274 (SPAB_03468), as in step 4 of module M00956.
4) 5-Oxopentanoate <=> Glutarate. Reaction R02401 (SPAB_03467, SPAB_05689), as in step 5 of module M00956.
5) Glutarate + 2-Oxoglutarate => (S)-2-Hydroxyglutarate + Succinate. Reaction R12216 (SPAB_03465), as in step 6 of module M00956.
6) (S)-2-Hydroxyglutarate => 2-Oxoglutarate. Reaction R12217 (SPAB_03466), as in step 7 of module M00956.
7) From the product of step 4: Glutarate => Glutaryl-CoA. Reaction R13035. No gene is listed for this step.
8) Glutaryl-CoA => Crotonoyl-CoA. Reaction R02488. No gene is listed for this step.
9) Crotonoyl-CoA => (S)-3-Hydroxybutanoyl-CoA. (S)-3-Hydroxybutanoyl-CoA <=> Crotonoyl-CoA + H2O (R03026, EC 4.2.1.17). Catalysed by 3-hydroxyacyl-CoA dehydrogenase / enoyl-CoA hydratase / 3-hydroxybutyryl-CoA epimerase: SPAB_00579; 3-hydroxyacyl-CoA dehydrogenase / enoyl-CoA hydratase / 3-hydroxybutyryl-CoA epimerase / enoyl-CoA isomerase: SPAB_04939.
10) (S)-3-Hydroxybutanoyl-CoA <=> Acetoacetyl-CoA. (S)-3-Hydroxybutanoyl-CoA + NAD+ <=> Acetoacetyl-CoA + NADH + H+ (R01975, EC 1.1.1.35). Catalysed by 3-hydroxyacyl-CoA dehydrogenase / enoyl-CoA hydratase / 3-hydroxybutyryl-CoA epimerase: SPAB_00579; 3-hydroxyacyl-CoA dehydrogenase / enoyl-CoA hydratase / 3-hydroxybutyryl-CoA epimerase / enoyl-CoA isomerase: SPAB_04939.
11) Acetoacetyl-CoA => Acetyl-CoA. 2 Acetyl-CoA <=> CoA + Acetoacetyl-CoA (R00238, EC 2.3.1.9). Catalysed by acetyl-CoA C-acetyltransferase: SPAB_03759.

## Further reactions
- L-Lysine <=> D-Lysine (R00460, EC 5.1.1.10). Catalysed by amino-acid racemase: SPAB_03754.
- 2-Oxoadipate => (R)-2-Hydroxyglutarate. 2-Oxoadipate + Oxygen <=> (R)-2-Hydroxyglutarate + CO2 (R13011, EC 1.13.11.93). Catalysed by 2-oxoadipate dioxygenase/decarboxylase: SPAB_01655.
- (R)-2-Hydroxyglutarate <=> 2-Oxoglutarate (R13036, EC 1.1.-.-). Catalysed by (R)-2-hydroxyglutarate dehydrogenase: SPAB_01965.
- [Dihydrolipoyllysine-residue succinyltransferase] S-glutaryldihydrolipoyllysine => Glutaryl-CoA. Glutaryl-CoA + Enzyme N6-(dihydrolipoyl)lysine <=> CoA + [Dihydrolipoyllysine-residue succinyltransferase] S-glutaryldihydrolipoyllysine (R02571, EC 2.3.1.61). Catalysed by 2-oxoglutarate dehydrogenase E2 component (dihydrolipoamide succinyltransferase): SPAB_02797.
- Enzyme N6-(dihydrolipoyl)lysine => Enzyme N6-(lipoyl)lysine. Enzyme N6-(dihydrolipoyl)lysine + NAD+ <=> Enzyme N6-(lipoyl)lysine + NADH + H+ (R07618, EC 1.8.1.4). Catalysed by dihydrolipoyl dehydrogenase: SPAB_00192.
- D-Lysine => Cadaverine. D-Lysine <=> Cadaverine + CO2 (R12305, EC 4.1.1.116). Catalysed by D-ornithine/D-lysine decarboxylase: SPAB_00611.

## Modules complete in this genome
- Lysine degradation, bacteria, L-lysine => succinate (M00956)
